Drug metabolism in Acinetobacter baumannii AB 908 12
Subsystem of AGORA2 Acinetobacter baumannii AB 908 12, a genome-scale metabolic model of Acinetobacter baumannii AB 908 12, version 2.01. It holds 6 reactions and 2 genes.

1. Chloramphenicol Microbiota nitroreduction
   Chloramphenicol + proton + Nicotinamide adenine dinucleotide phosphate - reduced ⇌ Water + Nicotinamide adenine dinucleotide phosphate + Nitrosochloramphenicol  (cytosol)
   Genes: 1221266.3.464.peg or 1221266.3.683.peg

2. Cytochrome Cbb3 oxidase (Ubiquinol), periplasmatic
   4 proton [cytosol] + 0.5 O2 [cytosol] + Ubiquinol-8 [cytosol] → Water [cytosol] + 4 proton [periplasm] + Ubiquinone-8 [cytosol]

3. Clonazepam Microbiota nitroreduction
   Clonazepam + 3 proton + 3 Nicotinamide adenine dinucleotide phosphate - reduced ⇌ 7-Aminoclonazepam + 2 Water + 3 Nicotinamide adenine dinucleotide phosphate  (cytosol)
   Genes: 1221266.3.464.peg or 1221266.3.683.peg

4. H+/K+ Gastric/Non-Gastric P-ATPase And ABC ATPase, periplasmatic, EC 3.6.3.10, 3.6.3.12
   ATP [cytosol] + Water [cytosol] + potassium [periplasm] → ADP [cytosol] + proton [periplasm] + potassium [cytosol] + hydrogenphosphate [cytosol]

5. Nitrazepam Microbiota nitroreduction
   3 proton + 3 Nicotinamide adenine dinucleotide phosphate - reduced + Nitrazepam, Benzalin, Neozepam ⇌ 7-Amino Nitrozepam + 2 Water + 3 Nicotinamide adenine dinucleotide phosphate  (cytosol)
   Genes: 1221266.3.464.peg or 1221266.3.683.peg

6. NAD(P) transhydrogenase, periplasmatic, EC 1.6.1.1
   2 proton [periplasm] + Nicotinamide adenine dinucleotide - reduced [cytosol] + Nicotinamide adenine dinucleotide phosphate [cytosol] → 2 proton [cytosol] + Nicotinamide adenine dinucleotide [cytosol] + Nicotinamide adenine dinucleotide phosphate - reduced [cytosol]

Genes: 1221266.3.464.peg, 1221266.3.683.peg